AGORA2 Bacillus cereus BAG5X1 1: Reactions with no subsystem
Organism: Bacillus cereus BAG5X1 1
20 reactions and 62 genes.

reaction | equation | compartment | EC | gene rule | PMID
ATP synthase (four protons for one ATP) | ADP [cytosol] + 4 H+ [extracellular space] + phosphate [cytosol] -> ATP [cytosol] + H2O [cytosol] + 3 H+ [cytosol] | several | 3.6.3.14 | IEE_RS00950 and IEE_RS00965 and unknown genes and IEE_RS00955 and unknown gene and IEE_RS00970 and IEE_RS00960 and (IEE_RS00930 or IEE_RS10250 or IEE_RS03470) | -
cytochrome oxidase bd (ubiquinol-8: 2 protons) | 2 H+ [cytosol] + 0.5 O2 [cytosol] + Ubiquinol-8 [cytosol] -> H2O [cytosol] + 2 H+ [extracellular space] + Ubiquinone-8 [cytosol] | several | 1.10.3.14 | 1053189.3.275_19.peg or 1053189.3.276_17.peg or 1053189.3.3354_19.peg or 1053189.3.3355_17.peg or 1053189.3.647_19.peg or 1053189.3.648_17.peg | -
menaquinol oxidase (7:2 protons) | 4 H+ [cytosol] + Menaquinol 7 [cytosol] + 0.5 O2 [cytosol] -> H2O [cytosol] + 4 H+ [extracellular space] + Menaquinone 7 [cytosol] | several | 1.10.3.12 | IEE_RS22465 and IEE_RS22460 and IEE_RS22455 and IEE_RS22450 | -
Cytochrome-c reductase (menaquinol 7: 3 protons) | 2 Ferricytochrome c [cytosol] + H+ [cytosol] + Menaquinol 7 [cytosol] <-> 2 Ferrocytochrome C [cytosol] + 3 H+ [extracellular space] + Menaquinone 7 [cytosol] | several | 1.10.2.2 | IEE_RS18185 and IEE_RS18195 and IEE_RS18190 | -
cytochrome-c oxidase (2 protons) | 2 Ferrocytochrome C + 2 H+ + 0.5 O2 -> 2 Ferricytochrome c + H2O | cytosol | 1.9.3.1 | IEE_RS07595 or IEE_RS07610 or IEE_RS07600 or IEE_RS07605 | -
cytochrome-c oxidase (H+/e- = 2) | 2 Ferrocytochrome C [cytosol] + 6 H+ [cytosol] + 0.5 O2 [cytosol] -> 2 Ferricytochrome c [cytosol] + H2O [cytosol] + 4 H+ [extracellular space] | several | 1.9.3.1 | IEE_RS07600 and IEE_RS07605 and IEE_RS07595 and IEE_RS07610 | -
Fe2 NAD oxidoreductase | 2 Fe2+ + H+ + NAD+ <-> 2 Fe3+ + NADH | cytosol | - | IEE_RS15995 or IEE_RS02095 | -
bio1 | 0.0079397 10-Formyltetrahydrofolate + 0.0079397 2-Demethylmenaquinone 8 + 0.0079397 5-Methyltetrahydrofolate + 0.0079397 acyl carrier protein + 0.0018061 Peptidoglycan polymer (n subunits) + 0.0079397 Adenosylcobalamin + 0.0018061 Anteisoheptadecanoyllipoteichoic acid (n=24), linked, unsubstituted + 0.0018061 Anteisoheptadecanoyllipoteichoic acid (n=24), linked, N-acetyl-D-glucosamine + 0.0018061 Anteisoheptadecanoyllipoteichoic acid (n=24), linked, D-alanine substituted + 0.0018061 Anteisoheptadecanoyllipoteichoic acid (n=24), linked, glucose substituted + 0.26756 L-alanine + 0.0079397 S-Adenosyl-L-methionine + 0.1934 L-arginine + 0.14833 L-asparagine + 0.14833 L-aspartate + 41.2914 ATP + 0.0079397 calcium(2+) + 0.0079397 Chloride + 0.0085871 cardiolipin (tetraoctadecanoyl, n-C18:0) + 0.0085871 cardiolipin (14-methyl-hexadecanoyl, anteiso-C17) + 0.0085871 cardiolipin (15-methyl-hexadecanoyl, iso-C17) + 0.0079397 CoA + 0.0079397 Co2+ + 0.026124 CTP + 0.0079397 Cu2+ + 0.056954 L-cysteine + 0.017121 dATP + 0.0097564 dCTP + 0.0097564 dGTP + DNA replication + 0.017121 dTTP + 0.0079397 FAD + 0.0079397 Fe2+ + 0.0079397 Fe3+ + 0.261 L-glutamine + 0.261 L-glutamate + 0.40933 Glycine + 0.0018061 glycerol teichoic acid (n=45), linked, unsubstituted + 0.0018061 glycerol teichoic acid (n=45), linked, D-ala substituted + 0.0018061 glycerol teichoic acid (n=45), linked, glucose substituted + 0.0079397 Reduced glutathione + 0.042403 GTP + 41.257 H+ + 0.081948 L-histidine + 0.0018061 Isoheptadecanoyllipoteichoic acid (n=24), linked, unsubstituted + 0.0018061 Isoheptadecanoyllipoteichoic acid (n=24), linked, N-acetyl-D-glucosamine + 0.0018061 Isoheptadecanoyllipoteichoic acid (n=24), linked, D-alanine substituted + 0.0018061 Isoheptadecanoyllipoteichoic acid (n=24), linked, glucose substituted + 0.27043 L-isoleucine + 0.0079397 potassium + 0.34746 L-leucine + 0.3237 L-lysine + 0.1135 L-methionine + 0.0079397 magnesium + 0.0079397 Mn2+ + 0.0079397 Menaquinone 8 + 0.0079397 NAD+ + 0.0079397 NADP+ + 0.0085871 phosphatidylethanolamine (dioctadecanoyl, n-C18:0) + 0.0085871 Phosphatidylethanolamine (14-methyl-hexadecanoyl, anteiso-C17) + 0.0085871 Phosphatidylethanolamine (15-methyl-hexadecanoyl, iso-C17) + 0.0085871 Phosphatidylglycerol (dioctadecanoyl, n-C18:0) + 0.0085871 Phosphatidylglycerol (14-methyl-hexadecanoyl, anteiso-C17) + 0.0085871 Phosphatidylglycerol (15-methyl-hexadecanoyl, iso-C17) + 0.17619 L-phenylalanine + 0.0079397 Protoheme + 0.16103 L-proline + Protein biosynthesis + 0.0079397 Putrescine + 0.0079397 Pyridoxal 5-phosphate + 0.0079397 Ubiquinone-8 + 0.0079397 Riboflavin + RNA transcription + 0.21675 L-serine + 0.0079397 Siroheme + 0.0079397 sulfate + 0.0079397 Spermidine + 0.0018061 Stearoyllipoteichoic acid (n=24), linked, unsubstituted + 0.0018061 Stearoyllipoteichoic acid (n=24), linked, N-acetyl-D-glucosamine + 0.0018061 Stearoyllipoteichoic acid (n=24), linked, D-alanine substituted + 0.0018061 Stearoyllipoteichoic acid (n=24), linked, glucose substituted + 0.0018061 minor teichoic acid (acetylgalactosamine glucose phosphate, n=30) + 0.0079397 5,6,7,8-Tetrahydrofolate + 0.0079397 Thiamine diphosphate + 0.18684 L-threonine + 0.054496 L-tryptophan + 0.11104 L-tyrosine + 0.0018061 Undecaprenyl diphosphate + 0.001806 UDP-D-glucuronate + 0.028225 UTP + 0.30772 L-valine + 0.0079397 Zinc -> 0.0072242 Peptidoglycan polymer (n-1 subunits) + 41.257 ADP + 0.0079397 apoprotein + Produced biomass + 0.0079397 Cobinamide + 0.0079397 5,6-Dimethylbenzimidazole + 45.354 H2O + 41.2491 phosphate + 0.1849 Diphosphate | cytosol | - | - | -
flavin reductase (NAD) | H+ + NADH + Riboflavin -> NAD+ + Reduced riboflavin | cytosol | 1.5.1.36, 1.5.1.41 | IEE_RS06410 | -
frdo | Reduced ferredoxin + NADP+ -> Oxidized ferredoxin + H+ + NADPH | cytosol | 1.18.1.2 | WP_002113590.1 or WP_002160030.1 | -
hydrogenase (ubiquinone-8: 2 protons) | Hydrogen [cytosol] + 2 H+ [cytosol] + Ubiquinone-8 [cytosol] -> 2 H+ [extracellular space] + Ubiquinol-8 [cytosol] | several | 1.12.99.6 | unknown genes and (IEE_RS01400 or WP_002158276.1 or IEE_RS16385 or WP_002199043.1 or WP_002198833.1 or IEE_RS03300) | -
NADH dehydrogenase (ubiquinone-8 ) | H+ + NADH + Ubiquinone-8 -> NAD+ + Ubiquinol-8 | cytosol | 1.6.5.3 | WP_002112603.1 or WP_000215909.1 or WP_002201334.1 or WP_002199466.1 or IEE_RS02005 or IEE_RS02635 or IEE_RS19740 or WP_002198972.1 or IEE_RS02585 | -
NADH dehydrogenase (ubiquinone-8 & 3.5 protons) | 4.5 H+ [cytosol] + NADH [cytosol] + Ubiquinone-8 [cytosol] -> 3.5 H+ [extracellular space] + NAD+ [cytosol] + Ubiquinol-8 [cytosol] | several | 1.6.5.3 | WP_002201331.1 or (IEE_RS01025 and IEE_RS00990 and IEE_RS01015 and unknown gene and IEE_RS00995 and unknown genes and IEE_RS01020 and unknown gene and IEE_RS01045 and IEE_RS01030 and IEE_RS01040 and IEE_RS01035 and IEE_RS01010) | -
NADH dehydrogenase (demethylmenaquinone-8 & 2.8 protons) | 2-Demethylmenaquinone 8 [cytosol] + 3.8 H+ [cytosol] + NADH [cytosol] -> 2-Demethylmenaquinol 8 [cytosol] + 2.8 H+ [extracellular space] + NAD+ [cytosol] | several | 1.6.5.3 | WP_002201331.1 | -
NADH dehydrogenase (demethylmenaquinone-8 & 0 protons) | 2-Demethylmenaquinone 8 + H+ + NADH -> 2-Demethylmenaquinol 8 + NAD+ | cytosol | 1.6.5.3 | WP_002199466.1 or IEE_RS02005 or IEE_RS02585 or WP_002198972.1 or IEE_RS19740 or IEE_RS02635 or WP_002112603.1 or WP_002201334.1 or WP_000215909.1 | -
sn-glycerol 3-phosphate:quinone oxidoreductase | Glycerol 3-phosphate + Chinone <-> Dihydroxyacetone phosphate + Hydroquinone | cytosol | - | WP_002201139.1 or WP_002201497.1 | -
Cytochrome oxidase, proton pump (Menaquinol) | 4 H+ [cytosol] + Menaquinol 8 [cytosol] + 0.5 O2 [cytosol] -> H2O [cytosol] + 4 H+ [extracellular space] + Menaquinone 8 [cytosol] | several | 1.10.3.12 | 1053189.3.1517_5.peg or 1053189.3.1518_6.peg or 1053189.3.1519_7.peg or 1053189.3.1520_8.peg | -
NADH dehydrogenase (menaquinone-8 & 0 protons) | H+ + Menaquinone 8 + NADH -> Menaquinol 8 + NAD+ | cytosol | 1.6.5.3 | WP_000215909.1 or WP_002201334.1 or WP_002112603.1 or WP_002198972.1 or IEE_RS02585 or IEE_RS19740 or IEE_RS02635 or WP_002199466.1 or IEE_RS02005 | -
cytochrome oxidase bd (menaquinol-8: 2 protons) | 2 H+ [cytosol] + Menaquinol 8 [cytosol] + 0.5 O2 [cytosol] -> H2O [cytosol] + 2 H+ [extracellular space] + Menaquinone 8 [cytosol] | several | 1.10.3.12 | 1053189.3.275_19.peg or 1053189.3.276_17.peg or 1053189.3.3354_19.peg or 1053189.3.3355_17.peg or 1053189.3.647_19.peg or 1053189.3.648_17.peg | -
NADH dehydrogenase (menaquinone-8 & 2 protons) | 3 H+ [cytosol] + Menaquinone 8 [cytosol] + NADH [cytosol] -> 2 H+ [extracellular space] + Menaquinol 8 [cytosol] + NAD+ [cytosol] | several | 1.6.5.3 | WP_002201331.1 | -

Genes: IEE_RS00950, IEE_RS00965, IEE_RS00955, IEE_RS00970, IEE_RS00960, IEE_RS00930, IEE_RS10250, IEE_RS03470, IEE_RS07595, IEE_RS07610, IEE_RS07600, IEE_RS07605, IEE_RS18185, IEE_RS18195, IEE_RS18190, 1053189.3.1517_5.peg, 1053189.3.1518_6.peg, 1053189.3.1519_7.peg, 1053189.3.1520_8.peg, 1053189.3.275_19.peg, 1053189.3.276_17.peg, 1053189.3.3354_19.peg, 1053189.3.3355_17.peg, 1053189.3.647_19.peg, 1053189.3.648_17.peg, IEE_RS22465, IEE_RS22460, IEE_RS22455, IEE_RS22450, IEE_RS15995, IEE_RS02095, IEE_RS06410, WP_002113590.1, WP_002160030.1, IEE_RS01400, WP_002158276.1, IEE_RS16385, WP_002199043.1, WP_002198833.1, IEE_RS03300, WP_000215909.1, WP_002201334.1, WP_002112603.1, WP_002198972.1, IEE_RS02585, IEE_RS19740, IEE_RS02635, WP_002199466.1, IEE_RS02005, WP_002201331.1, IEE_RS01025, IEE_RS00990, IEE_RS01015, IEE_RS00995, IEE_RS01020, IEE_RS01045, IEE_RS01030, IEE_RS01040, IEE_RS01035, IEE_RS01010, WP_002201139.1, WP_002201497.1